One subsystem of AGORA2 Clostridium sp SY8519, a genome-scale metabolic model of Clostridium sp SY8519, version 2.01: 4 reactions and 7 genes.

1. 2-iminoacetate synthase
   S-Adenosyl-L-methionine + Nicotinamide adenine dinucleotide phosphate - reduced + L-tyrosine ⇌ 5-Deoxyadenosine + proton + Iminoglycine + L-methionine + Nicotinamide adenine dinucleotide phosphate + p-Cresol  (cytosol)
   Genes: 1042156.4.1796.peg

2. prephenate dehydrogenase, EC 1.3.1.12
   Nicotinamide adenine dinucleotide + Prephenate → 3-(4-hydroxyphenyl)pyruvate + Carbon dioxide + Nicotinamide adenine dinucleotide - reduced  (cytosol)
   Genes: 1042156.4.2471_15.peg

3. Tyrosine Transaminase, EC 2.6.1.1, 2.6.1.5, 2.6.1.57, 2.6.1.9
   2-Oxoglutarate + L-tyrosine ⇌ 3-(4-hydroxyphenyl)pyruvate + L-glutamate  (cytosol)
   Genes: 1042156.4.1723_20.peg or 1042156.4.2063_21.peg or 1042156.4.663_21.peg or 1042156.4.912_16_21.peg or 1042156.4.912_16_21.peg

4. PrephenateNADP+ oxidoreductase(decarboxylating), EC 1.3.1.13
   Nicotinamide adenine dinucleotide phosphate + Prephenate → 3-(4-hydroxyphenyl)pyruvate + Carbon dioxide + Nicotinamide adenine dinucleotide phosphate - reduced  (cytosol)
   Genes: 1042156.7.peg.2507

Genes: 1042156.4.1796.peg, 1042156.4.2471_15.peg, 1042156.7.peg.2507, 1042156.4.1723_20.peg, 1042156.4.2063_21.peg, 1042156.4.663_21.peg, 1042156.4.912_16_21.peg

Subsystem: Tyrosine metabolism